AGORA2 Escherichia coli P0305260 6: Bile acid metabolism
Organism: Escherichia coli P0305260 6
3 reactions.

1. 7-alpha-hydroxysteroid dehydrogenase
   Cholate + NAD+ ⇌ 3alpha,12alpha-Dihydroxy-7-oxo-5beta-cholanate + H+ + NADH  (cytosol)

2. 7-alpha hydroxysteroid dehydrogenase, NAD+ dependent, cholate specific, periplasmatic
   Cholate [periplasm] + NAD+ [cytosol] ⇌ 3alpha,12alpha-Dihydroxy-7-oxo-5beta-cholanate [periplasm] + H+ [cytosol] + NADH [cytosol]

3. 7-alpha hydroxysteroid dehydrogenase, NAD+ dependent, chenodeoxycholate specific, periplasmatic
   chenodeoxycholate [periplasm] + NAD+ [cytosol] ⇌ 7-Dehydrochenodeoxycholate [periplasm] + H+ [cytosol] + NADH [cytosol]